Carbon fixation pathways in prokaryotes in an organism or community that the file does not name
Subsystem of model_Cparapsilosis_Clean (Jeong-Ih-Shin/polymicrobial-otitis-gem), a genome-scale metabolic model of an organism or community that the file does not name. It holds 22 reactions and 25 genes.

- C00143_5,10-Methylenetetrahydrofolate + C00006_NADP+ ⇌ C00005_NADPH + C00445_5,10-Methenyltetrahydrofolate in the cytoplasmic. 5,10-Methylenetetrahydrofolate + NADP+ <=> 5,10-Methenyltetrahydrofolate + NADPH (EC 1.5.1.5), encoded by CPAR2_800600 or CPAR2_204710.
- C00006_NADP+ + C00311_Isocitrate ⇌ C00005_NADPH + C00026_2-Oxoglutarate + C00080_H+ + C00011 in the cytoplasmic. NADP+ + Isocitrate <=> NADPH + CO2 + 2-Oxoglutarate + H+ (EC 1.1.1.42), encoded by CPAR2_801250 or CPAR2_209910.
- C00002_ATP + C00022_Pyruvate + C00080_H+ + C00288_HCO3- → C00008_ADP + C00036_Oxaloacetate + C00009_Orthophosphate in the cytoplasmic. ATP + Pyruvate + HCO3- => ADP + Orthophosphate + Oxaloacetate (EC 6.4.1.1), encoded by CPAR2_402090.
- C00101_Tetrahydrofolate + C00058_Formate + C00002_ATP ⇌ C00008_ADP + C00009_Orthophosphate + C00234_10-Formyltetrahydrofolate in the cytoplasmic. Tetrahydrofolate + Formate + ATP <=> ADP + Orthophosphate + 10-Formyltetrahydrofolate (EC 6.3.4.3), encoded by CPAR2_204710 or CPAR2_800600.
- C00445_5,10-Methenyltetrahydrofolate + C00001 ⇌ C00080_H+ + C00234_10-Formyltetrahydrofolate in the cytoplasmic. 5,10-Methenyltetrahydrofolate + H2O <=> 10-Formyltetrahydrofolate + H+ (EC 3.5.4.9), encoded by CPAR2_800600 or CPAR2_204710.
- C00042_Succinate + C00003_NAD+ ⇌ C00004_NADH + C00080_H+ + C00122_Fumarate in the cytoplasmic. Succinate + NAD+ <=> Fumarate + NADH + H+ (EC 1.3.1.6), encoded by CPAR2_209460 or CPAR2_201540.
- C00003_NAD+ + C00149_(S)-Malate ⇌ C00036_Oxaloacetate + C00004_NADH + C00080_H+ in the cytoplasmic. (S)-Malate + NAD+ <=> Oxaloacetate + NADH + H+ (EC 1.1.1.37, 1.1.1.299), encoded by CPAR2_400470 or CPAR2_803750 or CPAR2_404310.
- C04489_5-Methyltetrahydropteroyltri-L-glutamate + C00003_NAD+ ⇌ C00004_NADH + C00080_H+ + M8983_5,10-methylenetetrahydropteroyl tri-L-glutamate in the cytoplasmic. NAD+ + 5-Methyltetrahydropteroyltri-L-glutamate <=> NADH + H+ + 5,10-methylenetetrahydropteroyl tri-L-glutamate (EC 1.5.1.20), encoded by CPAR2_102630 or CPAR2_404160.
- C00024_Acetyl-CoA + C00002_ATP + C00080_H+ + C00288_HCO3- → C00008_ADP + C00009_Orthophosphate + C00083_Malonyl-CoA in the cytoplasmic. ATP + Acetyl-CoA + HCO3- => ADP + Orthophosphate + Malonyl-CoA (EC 6.4.1.2), encoded by CPAR2_804060 or CPAR2_105520.
- C00149_(S)-Malate ⇌ C00122_Fumarate + C00001 in the cytoplasmic. (S)-Malate <=> Fumarate + H2O (EC 4.2.1.2), encoded by CPAR2_808200 or CPAR2_205830.
- C05668_3-Hydroxypropionyl-CoA ⇌ C00894_Propenoyl-CoA + C00001 in the cytoplasmic. 3-Hydroxypropionyl-CoA <=> Propenoyl-CoA + H2O (EC 4.2.1.116, 4.2.1.17), no gene assigned.
- C00143_5,10-Methylenetetrahydrofolate + C00006_NADP+ ⇌ C00005_NADPH + C00445_5,10-Methenyltetrahydrofolate in the mitochondria. 5,10-Methylenetetrahydrofolate + NADP+ <=> 5,10-Methenyltetrahydrofolate + NADPH (EC 1.5.1.5), encoded by CPAR2_800600 or CPAR2_204710.
- C00311_Isocitrate + C00006_NADP+ ⇌ C00005_NADPH + C00011 + C00080_H+ + C00026_2-Oxoglutarate in the mitochondria. NADP+ + Isocitrate <=> NADPH + CO2 + 2-Oxoglutarate + H+ (EC 1.1.1.42), encoded by CPAR2_801250 or CPAR2_209910.
- C00001 + C00445_5,10-Methenyltetrahydrofolate ⇌ C00234_10-Formyltetrahydrofolate + C00080_H+ in the mitochondria. 5,10-Methenyltetrahydrofolate + H2O <=> 10-Formyltetrahydrofolate + H+ (EC 3.5.4.9), encoded by CPAR2_800600 or CPAR2_204710.
- C00002_ATP + C00058_Formate + C00101_Tetrahydrofolate ⇌ C00008_ADP + C00234_10-Formyltetrahydrofolate + C00009_Orthophosphate in the mitochondria. Tetrahydrofolate + Formate + ATP <=> ADP + Orthophosphate + 10-Formyltetrahydrofolate (EC 6.3.4.3), encoded by CPAR2_800600 or CPAR2_204710.
- C00002_ATP + C00010_CoA + C00042_Succinate ⇌ C00008_ADP + C00091_Succinyl-CoA + C00009_Orthophosphate in the mitochondria. ATP + Succinate + CoA <=> ADP + Orthophosphate + Succinyl-CoA (EC 6.2.1.5), encoded by CPAR2_109420 or CPAR2_204740.
- C00149_(S)-Malate ⇌ C00001 + C00122_Fumarate in the mitochondria. (S)-Malate <=> Fumarate + H2O (EC 4.2.1.2), encoded by CPAR2_808200 or CPAR2_205830.
- C00158_Citrate ⇌ C00001 + C00417_cis-Aconitate in the mitochondria. Citrate <=> cis-Aconitate + H2O (EC 4.2.1.3), encoded by CPAR2_205700.
- C00311_Isocitrate ⇌ C00001 + C00417_cis-Aconitate in the mitochondria. Isocitrate <=> cis-Aconitate + H2O (EC 2.7.1.53), no gene assigned.
- C00006_NADP+ + C00311_Isocitrate ⇌ C00026_2-Oxoglutarate + C00011 + C00005_NADPH + C00080_H+ in the peroxisome. NADP+ + Isocitrate <=> NADPH + CO2 + 2-Oxoglutarate + H+ (EC 1.1.1.42), encoded by CPAR2_801250 or CPAR2_209910.
- C00002_ATP + C00010_CoA + C00033_Acetate → C00024_Acetyl-CoA + C00020_AMP + C00013_Diphosphate in the cytoplasmic. ATP + Acetate + CoA => AMP + Diphosphate + Acetyl-CoA (EC 6.2.1.1), encoded by CPAR2_405810 or CPAR2_106960.
- 2 C00024_Acetyl-CoA ⇌ C00010_CoA + C00332_Acetoacetyl-CoA in the cytoplasmic. 2 Acetyl-CoA <=> CoA + Acetoacetyl-CoA (EC 2.3.1.9, 2.3.1.16), encoded by CPAR2_800020 or CPAR2_212810 or CPAR2_503690 or CPAR2_212970.

Genes: CPAR2_800600, CPAR2_204710, CPAR2_109420, CPAR2_204740, CPAR2_402090, CPAR2_209460, CPAR2_201540, CPAR2_400470, CPAR2_803750, CPAR2_404310, CPAR2_808200, CPAR2_205830, CPAR2_205700, CPAR2_804060, CPAR2_105520, CPAR2_405810, CPAR2_106960, CPAR2_800020, CPAR2_212810, CPAR2_503690, CPAR2_212970, CPAR2_102630, CPAR2_404160, CPAR2_801250, CPAR2_209910